Omega-6 fatty acid metabolism in Homo sapiens
Subsystem of blankName (saracardoso/Metabolic_Models), a genome-scale metabolic model of Homo sapiens. It holds 39 reactions and 38 genes.

- H+ + linoleoyl-CoA + NADPH + O2 → gamma-linolenoyl-CoA + 2 H2O + NADP+ in the cytosol. MAR02368 (EC 1.14.19.3), encoded by FADS2 or FADS1 or FADS3.
- gamma-linolenoyl-CoA + H+ + malonyl-CoA → 3-oxo-dihomo-gamma-linolenoyl-CoA + CO2 + CoA in the cytosol. MAR02371 (EC 2.3.1.199), encoded by ELOVL5 or ELOVL1 or ELOVL4 or ELOVL3 or ELOVL7 or ELOVL6 or ELOVL2. PMID 10970790, 10970790.
- 3-oxo-dihomo-gamma-linolenoyl-CoA + H+ + NADPH → 3(S)-hydroxy-dihomo-gamma-linolenoyl-CoA + NADP+ in the cytosol. MAR02374, no gene assigned.
- 3(S)-hydroxy-dihomo-gamma-linolenoyl-CoA → H2O + trans-2-cis,cis,cis-8,11,14-eicosatetraenoyl-CoA in the cytosol. MAR02376, no gene assigned.
- H+ + NADPH + trans-2-cis,cis,cis-8,11,14-eicosatetraenoyl-CoA → dihomo-gamma-linolenoyl-CoA + NADP+ in the cytosol. MAR02378 (EC 1.3.1.93), encoded by TECR or TECRL. PMID 10970790, 10970790.
- dihomo-gamma-linolenoyl-CoA + H+ + NADPH + O2 → arachidonyl-CoA + 2 H2O + NADP+ in the cytosol. MAR02380 (EC 1.14.19.-), encoded by FADS2 or FADS1 or FADS3. Closed in the default model.
- arachidonyl-CoA + H+ + malonyl-CoA → 3-oxo-docosa-7,10,13,16-all-cis-tetraenoyl-CoA + CO2 + CoA in the cytosol. MAR02383 (EC 2.3.1.199), encoded by ELOVL5 or ELOVL1 or ELOVL4 or ELOVL3 or ELOVL7 or ELOVL6 or ELOVL2. PMID 10970790, 10970790. Closed in the default model.
- 3-oxo-docosa-7,10,13,16-all-cis-tetraenoyl-CoA + H+ + NADPH → 3(S)-hydroxy-docosa-7,10,13,16-all-cis-tetraenoyl-CoA + NADP+ in the cytosol. MAR02387 (EC 1.1.1.330), encoded by HSD17B12. PMID 10970790, 10970790. Closed in the default model.
- 3(S)-hydroxy-docosa-7,10,13,16-all-cis-tetraenoyl-CoA → (2E,7Z,10Z,13Z,16Z)-docosapentaenoyl-CoA + H2O in the cytosol. MAR02389 (EC 4.2.1.134), encoded by HACD3 or HIGD2A or HACD1 or HACD4 or HACD2. PMID 10970790, 10970790. Closed in the default model.
- (2E,7Z,10Z,13Z,16Z)-docosapentaenoyl-CoA + H+ + NADPH → (7Z,10Z,13Z,16Z)-docosatetraenoyl-CoA + NADP+ in the cytosol. MAR02391, no gene assigned. Closed in the default model.
- (7Z,10Z,13Z,16Z)-docosatetraenoyl-CoA + H+ + NADPH + O2 → (4Z,7Z,10Z,13Z,16Z)-docosapentaenoyl-CoA + 2 H2O + NADP+ in the cytosol. MAR02393, no gene assigned.
- (7Z,10Z,13Z,16Z)-docosatetraenoyl-CoA + H+ + malonyl-CoA → 3-oxo-tetracosa-9,12,15,18-all-cis-tetraenoyl-CoA + CO2 + CoA in the cytosol. MAR02395 (EC 2.3.1.199), encoded by ELOVL5 or ELOVL1 or ELOVL4 or ELOVL3 or ELOVL7 or ELOVL6 or ELOVL2.
- 3-oxo-tetracosa-9,12,15,18-all-cis-tetraenoyl-CoA + H+ + NADPH → 3(S)-hydroxy-tetracosa-12,15,18,21-all-cis-tetraenoyl-CoA + NADP+ in the cytosol. MAR02397 (EC 1.1.1.330), encoded by HSD17B12. PMID 10970790, 10970790.
- 3(S)-hydroxy-tetracosa-12,15,18,21-all-cis-tetraenoyl-CoA → 2-trans-9,12,15,18-all-cis-tetracosapentaenoyl-CoA + H2O in the cytosol. MAR02399 (EC 4.2.1.134), encoded by HACD3 or HIGD2A or HACD1 or HACD4 or HACD2. PMID 10970790, 10970790.
- 2-trans-9,12,15,18-all-cis-tetracosapentaenoyl-CoA + H+ + NADPH → (9Z,12Z,15Z,18Z)-tetracosatetraenoyl-CoA + NADP+ in the cytosol. MAR02401 (EC 1.3.1.93), encoded by TECR or TECRL. PMID 10970790, 10970790.
- (9Z,12Z,15Z,18Z)-tetracosatetraenoyl-CoA + H+ + NADPH + O2 → (6Z,9Z,12Z,15Z,18Z)-tetracosapentaenoyl-CoA + 2 H2O + NADP+ in the cytosol. MAR02403, no gene assigned. Closed in the default model.
- dihomo-gamma-linolenoyl-CoA + H+ + malonyl-CoA → 3-oxo-docosa-cis,cis,cis-10,13,16-trienoyl-CoA + CO2 + CoA in the cytosol. MAR02415 (EC 2.3.1.199), encoded by ELOVL5 or ELOVL1 or ELOVL4 or ELOVL3 or ELOVL7 or ELOVL6 or ELOVL2. PMID 10970790, 10970790.
- 3-oxo-docosa-cis,cis,cis-10,13,16-trienoyl-CoA + H+ + NADPH → 3(S)-hydroxy-10,13,16-all-cis-docosatrienoyl-CoA + NADP+ in the cytosol. MAR02417 (EC 1.1.1.330), encoded by HSD17B12. PMID 10970790, 10970790.
- 3(S)-hydroxy-10,13,16-all-cis-docosatrienoyl-CoA → H2O + trans,cis,cis,cis-2,10,13,16-docosatetraenoyl-CoA in the cytosol. MAR02419 (EC 4.2.1.134), encoded by HACD3 or HIGD2A or HACD1 or HACD4 or HACD2. PMID 10970790, 10970790.
- H+ + NADPH + trans,cis,cis,cis-2,10,13,16-docosatetraenoyl-CoA → 10,13,16-docosatrienoyl-CoA + NADP+ in the cytosol. MAR02421 (EC 1.3.1.93), encoded by TECR or TECRL. PMID 10970790, 10970790.
- (6Z,9Z,12Z,15Z,18Z)-tetracosapentaenoyl-CoA + O2 → H2O2 + trans-2-all-cis-6,9,12,15,18-tetracosahexaenoyl-CoA in the peroxisome. MAR02408 (EC 1.3.3.6), encoded by ACOX3 or ACOX1. PMID 11734209, 11734209.
- H2O + trans-2-all-cis-6,9,12,15,18-tetracosahexaenoyl-CoA → 3(S)-hydroxy-tetracosa-6,9,12,15,18-all-cis-pentaenoyl-CoA in the peroxisome. MAR02409 (EC 4.2.1.17), encoded by HADHA and EHHADH and ECI1 and ECI2. PMID 11734209, 11734209.
- 3(S)-hydroxy-tetracosa-6,9,12,15,18-all-cis-pentaenoyl-CoA + NAD+ → 3-oxo-all-cis-6,9,12,15,18-tetracosapentaenoyl-CoA + H+ + NADH in the peroxisome. MAR02410 (EC 1.1.1.35, 1.1.1.211), encoded by ACAA1 and EHHADH and HSD17B4. PMID 11734209, 11734209.
- 3-oxo-all-cis-6,9,12,15,18-tetracosapentaenoyl-CoA + CoA → (4Z,7Z,10Z,13Z,16Z)-docosapentaenoyl-CoA + acetyl-CoA in the peroxisome. MAR02411 (EC 2.3.1.16), encoded by ACAA1 and MYO5B. PMID 11734209, 11734209.
- H+ + linoleoyl-CoA + malonyl-CoA → 3-oxoeicosa-cis,cis-11,14-dienoyl-CoA + CO2 + CoA in the cytosol. MAR02423 (EC 2.3.1.199), encoded by ELOVL5 or ELOVL1 or ELOVL4 or ELOVL3 or ELOVL7 or ELOVL6 or ELOVL2. PMID 10970790, 10970790.
- 3-oxoeicosa-cis,cis-11,14-dienoyl-CoA + H+ + NADPH → (3S)-hydroxy-eicosa-cis,cis-11,14-dienoyl-CoA + NADP+ in the cytosol. MAR02426 (EC 1.1.1.330), encoded by HSD17B12. PMID 10970790, 10970790.
- (3S)-hydroxy-eicosa-cis,cis-11,14-dienoyl-CoA → H2O + trans,cis,cis-2,11,14-eicosatrienoyl-CoA in the cytosol. MAR02428 (EC 4.2.1.134), encoded by HACD3 or HIGD2A or HACD1 or HACD4 or HACD2. PMID 10970790, 10970790.
- H+ + NADPH + trans,cis,cis-2,11,14-eicosatrienoyl-CoA → (11Z,14Z)-eicosadienoyl-CoA + NADP+ in the cytosol. MAR02430 (EC 1.3.1.93), encoded by TECR or TECRL. PMID 10970790, 10970790.
- (11Z,14Z)-eicosadienoyl-CoA + H+ + malonyl-CoA → 3-oxodocasa-cis,cis-13,16-dienoyl-CoA + CO2 + CoA in the cytosol. MAR02433 (EC 2.3.1.199), encoded by ELOVL5 or ELOVL1 or ELOVL4 or ELOVL3 or ELOVL7 or ELOVL6 or ELOVL2. PMID 10970790, 10970790.
- 3-oxodocasa-cis,cis-13,16-dienoyl-CoA + H+ + NADPH → (3S)-hydroxy-docasa-cis,cis-13,16-dienoyl-CoA + NADP+ in the cytosol. MAR02434 (EC 1.1.1.330), encoded by HSD17B12. PMID 10970790, 10970790.
- (3S)-hydroxy-docasa-cis,cis-13,16-dienoyl-CoA → H2O + trans,cis,cis-2,13,16-docasatrienoyl-CoA in the cytosol. MAR02435 (EC 4.2.1.134), encoded by HACD3 or HIGD2A or HACD1 or HACD4 or HACD2. PMID 10970790, 10970790.
- H+ + NADPH + trans,cis,cis-2,13,16-docasatrienoyl-CoA → (13Z,16Z)-docosadienoyl-CoA + NADP+ in the cytosol. MAR02436 (EC 1.3.1.93), encoded by TECR or TECRL. PMID 10970790, 10970790.
- FAD + gamma-linolenoyl-CoA → (2E,6Z,9Z,12Z)-octadecatetraenoyl-CoA + FADH2 in the mitochondria. MAR03452 (EC 1.3.8.7, 1.3.8.8, 1.3.8.9, 1.3.99.-), encoded by ACADVL or ACADL or ACADM or ACAD9. PMID 10407780, 7775433.
- (2E,6Z,9Z,12Z)-octadecatetraenoyl-CoA + H2O → 3(S)-hydroxy-(6Z,9Z,12Z)-octadecatrienoyl-CoA in the mitochondria. MAR03453 (EC 4.2.1.17), encoded by HADHA and EHHADH and ECHS1. PMID 10407780, 7775433.
- 3(S)-hydroxy-(6Z,9Z,12Z)-octadecatrienoyl-CoA + NAD+ ⇌ 3-oxo-(6Z,9Z,12Z)-octadecatrienoyl-CoA + H+ + NADH in the mitochondria. MAR03454 (EC 1.1.1.35, 1.1.1.211), encoded by HSD17B10 and HADHA and HADH. PMID 10407780, 7775433.
- (4Z,7Z,10Z)-hexadecatrienoyl-CoA + acetyl-CoA ⇌ 3-oxo-(6Z,9Z,12Z)-octadecatrienoyl-CoA + CoA in the mitochondria. MAR03455 (EC 2.3.1.16, 1.1.1.211), encoded by HADHA and HADHB and ACAA2. PMID 10407780, 7775433.
- (4Z,7Z,10Z)-hexadecatrienoyl-CoA + O2 → (2E,4Z,7Z,10Z)-hexadecatetraenoyl-CoA + H2O2 in the mitochondria. MAR03456 (EC 1.3.8.7, 1.3.8.8, 1.3.8.9, 1.3.99.-), encoded by ACADVL or ACADL or ACADM or ACAD9. PMID 10407780, 7775433.
- (2E,4Z,7Z,10Z)-hexadecatetraenoyl-CoA + H+ + NADPH ⇌ (3Z,7Z,10Z)-hexadecatrienoyl-CoA + NADP+ in the mitochondria. MAR03457 (EC 1.3.1.34), encoded by DECR1 or DECR2. PMID 10407780, 7775433.
- (3Z,7Z,10Z)-hexadecatrienoyl-CoA → trans,cis,cis-2,7,10-hexadecatrienoyl-CoA in the mitochondria. MAR03458 (EC 5.3.3.8), encoded by ECI1 or ECI2. PMID 10407780, 7775433.

Genes: FADS2, FADS1, FADS3, ELOVL5, ELOVL1, ELOVL4, ELOVL3, ELOVL7, ELOVL6, ELOVL2, TECR, TECRL, HSD17B12, HACD3, HIGD2A, HACD1, HACD4, HACD2, ACOX3, ACOX1, HADHA, EHHADH, ECI1, ECI2, ACAA1, HSD17B4, MYO5B, ACADVL, ACADL, ACADM, ACAD9, ECHS1, HSD17B10, HADH, HADHB, ACAA2, DECR1, DECR2